One subsystem of Tepidimicrobiaceae_MAG_06__testmultiplegenomes_RAST_fbamodel_SEED_model (TheMEMOLab/SalmonMicrobialGenomeAtlas_SMGA), a genome-scale metabolic model of an organism or community that the file does not name: 59 reactions and 43 genes.
The model file names no subsystems; reactions are grouped by the subsystem or pathway that their identifiers have in BiGG, VMH, KEGG or MetaCyc, so a group may be only a fragment of its pathway.

1. ATP:AMP phosphotransferase, EC 2.7.4.3
   ATP + AMP + H+ <-> 2 ADP  (cytosol_0)
   Genes: Tepidimicrobiaceae_MAG_06__testmultiplegenomes.RAST.CDS.1840

2. 1 5 Phosphoribosyl 5 amino 4 imidazolecarboxamide pyrophosphate phosphoribosyltransferase, EC 2.4.2.7
   PPi + H+ + AICAR <-> PRPP + 5-Amino-4-imidazolecarboxyamide  (cytosol_0)
   Genes: Tepidimicrobiaceae_MAG_06__testmultiplegenomes.RAST.CDS.1872

3. IMP diphosphate phospho D ribosyltransferase, EC 2.4.2.8
   PRPP + HYXN -> PPi + H+ + IMP  (cytosol_0)
   Genes: Tepidimicrobiaceae_MAG_06__testmultiplegenomes.RAST.CDS.1661 or Tepidimicrobiaceae_MAG_06__testmultiplegenomes.RAST.CDS.672 or Tepidimicrobiaceae_MAG_06__testmultiplegenomes.RAST.CDS.1905

4. Inosine 5'-monophosphate phosphohydrolase, EC 3.1.3.5, 3.1.3.99
   H2O + IMP -> Phosphate + Inosine  (cytosol_0)
   Genes: Tepidimicrobiaceae_MAG_06__testmultiplegenomes.RAST.CDS.1782

5. inosine phosphate alpha D ribosyltransferase, EC 2.4.2.1, 2.4.2.15
   Phosphate + Inosine <-> HYXN + Ribose 1-phosphate  (cytosol_0)
   Genes: Tepidimicrobiaceae_MAG_06__testmultiplegenomes.RAST.CDS.1327 or Tepidimicrobiaceae_MAG_06__testmultiplegenomes.RAST.CDS.383

6. hypoxanthine NAD plus oxidoreductase, EC 1.17.1.4
   H2O + NAD + HYXN <-> NADH + H+ + XAN  (cytosol_0)
   Genes: (Tepidimicrobiaceae_MAG_06__testmultiplegenomes.RAST.CDS.3 or Tepidimicrobiaceae_MAG_06__testmultiplegenomes.RAST.CDS.83 or Tepidimicrobiaceae_MAG_06__testmultiplegenomes.RAST.CDS.545) or (Tepidimicrobiaceae_MAG_06__testmultiplegenomes.RAST.CDS.82 or Tepidimicrobiaceae_MAG_06__testmultiplegenomes.RAST.CDS.2)

7. xanthine:NAD+ oxidoreductase, EC 1.1.1.204, 1.17.1.4
   H2O + NAD + XAN -> NADH + H+ + Urate  (cytosol_0)
   Genes: (Tepidimicrobiaceae_MAG_06__testmultiplegenomes.RAST.CDS.2 or Tepidimicrobiaceae_MAG_06__testmultiplegenomes.RAST.CDS.82) and (Tepidimicrobiaceae_MAG_06__testmultiplegenomes.RAST.CDS.545 or Tepidimicrobiaceae_MAG_06__testmultiplegenomes.RAST.CDS.3 or Tepidimicrobiaceae_MAG_06__testmultiplegenomes.RAST.CDS.83)

8. Xanthosine:orthophosphate ribosyltransferase, EC 2.4.2.-, 2.4.2.1
   Phosphate + Xanthosine <-> XAN + Ribose 1-phosphate  (cytosol_0)
   Genes: Tepidimicrobiaceae_MAG_06__testmultiplegenomes.RAST.CDS.1327 or Tepidimicrobiaceae_MAG_06__testmultiplegenomes.RAST.CDS.383

9. guanosine phosphate alpha D ribosyltransferase, EC 2.4.2.1, 2.4.2.15
   Phosphate + Guanosine <-> Guanine + Ribose 1-phosphate  (cytosol_0)
   Genes: Tepidimicrobiaceae_MAG_06__testmultiplegenomes.RAST.CDS.1327 or Tepidimicrobiaceae_MAG_06__testmultiplegenomes.RAST.CDS.383

10. GMP diphosphate 5 phospho alpha D ribosyltransferase, EC 2.4.2.22, 2.4.2.7, 2.4.2.8
   PRPP + Guanine -> PPi + H+ + GMP  (cytosol_0)
   Genes: Tepidimicrobiaceae_MAG_06__testmultiplegenomes.RAST.CDS.672 or Tepidimicrobiaceae_MAG_06__testmultiplegenomes.RAST.CDS.1661 or Tepidimicrobiaceae_MAG_06__testmultiplegenomes.RAST.CDS.1905

11. Guanosine 5'-monophosphate phosphohydrolase, EC 3.1.3.5
   H2O + GMP -> Phosphate + Guanosine  (cytosol_0)
   Genes: Tepidimicrobiaceae_MAG_06__testmultiplegenomes.RAST.CDS.1782

12. ATP GMP phosphotransferase, EC 2.7.4.8
   ATP + H+ + GMP <-> ADP + GDP  (cytosol_0)
   Genes: Tepidimicrobiaceae_MAG_06__testmultiplegenomes.RAST.CDS.94

13. Deoxyguanosine:orthophosphate ribosyltransferase, EC 2.4.2.1, 2.4.2.4
   Phosphate + Deoxyguanosine <-> Guanine + deoxyribose-1-phosphate  (cytosol_0)
   Genes: Tepidimicrobiaceae_MAG_06__testmultiplegenomes.RAST.CDS.1327 or Tepidimicrobiaceae_MAG_06__testmultiplegenomes.RAST.CDS.383

14. Guanine aminohydrolase, EC 3.5.4.3
   H2O + H+ + Guanine -> NH3 + XAN  (cytosol_0)
   Genes: Tepidimicrobiaceae_MAG_06__testmultiplegenomes.RAST.CDS.336

15. Deoxyadenosine:orthophosphate ribosyltransferase, EC 2.4.2.1
   Phosphate + Deoxyadenosine <-> Adenine + deoxyribose-1-phosphate  (cytosol_0)
   Genes: Tepidimicrobiaceae_MAG_06__testmultiplegenomes.RAST.CDS.383 or Tepidimicrobiaceae_MAG_06__testmultiplegenomes.RAST.CDS.1327

16. Adenine aminohydrolase, EC 3.5.4.2
   H2O + H+ + Adenine -> NH3 + HYXN  (cytosol_0)
   Genes: Tepidimicrobiaceae_MAG_06__testmultiplegenomes.RAST.CDS.272 or Tepidimicrobiaceae_MAG_06__testmultiplegenomes.RAST.CDS.1634 or Tepidimicrobiaceae_MAG_06__testmultiplegenomes.RAST.CDS.542

17. Inosine ribohydrolase, EC 3.2.2.1, 3.2.2.2, 3.2.2.8
   H2O + Inosine <-> D-Ribose + HYXN  (cytosol_0)
   Genes: Tepidimicrobiaceae_MAG_06__testmultiplegenomes.RAST.CDS.377

18. Adenosine ribohydrolase, EC 3.2.2.1, 3.2.2.7, 3.2.2.8
   H2O + Adenosine <-> D-Ribose + Adenine  (cytosol_0)
   Genes: Tepidimicrobiaceae_MAG_06__testmultiplegenomes.RAST.CDS.377

19. AMP diphosphate phospho D ribosyltransferase, EC 2.4.2.7, 2.4.2.8
   PRPP + Adenine -> PPi + AMP + H+  (cytosol_0)
   Genes: Tepidimicrobiaceae_MAG_06__testmultiplegenomes.RAST.CDS.1872

20. Adenosine phosphate alpha D ribosyltransferase, EC 2.4.2.1
   Phosphate + Adenosine <-> Adenine + Ribose 1-phosphate  (cytosol_0)
   Genes: Tepidimicrobiaceae_MAG_06__testmultiplegenomes.RAST.CDS.1327 or Tepidimicrobiaceae_MAG_06__testmultiplegenomes.RAST.CDS.383

21. Deoxyinosine:orthophosphate ribosyltransferase, EC 2.4.2.1, 2.4.2.4
   Phosphate + Deoxyinosine <-> HYXN + deoxyribose-1-phosphate  (cytosol_0)
   Genes: Tepidimicrobiaceae_MAG_06__testmultiplegenomes.RAST.CDS.1327 or Tepidimicrobiaceae_MAG_06__testmultiplegenomes.RAST.CDS.383

22. IMP 1,2-hydrolase (decyclizing), EC 2.1.2.3, 3.5.4.10
   H2O + IMP <-> FAICAR  (cytosol_0)
   Genes: Tepidimicrobiaceae_MAG_06__testmultiplegenomes.RAST.CDS.620

23. 10 Formyltetrahydrofolate 5 phosphoribosyl 5 amino 4 imidazolecarboxamide formyltransferase, EC 2.1.2.3
   10-Formyltetrahydrofolate + AICAR <-> Tetrahydrofolate + FAICAR  (cytosol_0)
   Genes: Tepidimicrobiaceae_MAG_06__testmultiplegenomes.RAST.CDS.620

24. 10 Formyltetrahydrofolate 5 phosphoribosylglycinamide formyltransferase, EC 2.1.2.2
   10-Formyltetrahydrofolate + GAR <-> H+ + Tetrahydrofolate + N-Formyl-GAR  (cytosol_0)
   Genes: Tepidimicrobiaceae_MAG_06__testmultiplegenomes.RAST.CDS.619

25. 5 Phosphoribosylformylglycinamide L glutamine amido ligase ADP forming, EC 6.3.5.3
   H2O + ATP + L-Glutamine + N-Formyl-GAR -> ADP + Phosphate + L-Glutamate + H+ + 5'-Phosphoribosylformylglycinamidine  (cytosol_0)
   Genes: Tepidimicrobiaceae_MAG_06__testmultiplegenomes.RAST.CDS.615 and Tepidimicrobiaceae_MAG_06__testmultiplegenomes.RAST.CDS.615

26. 2 Formamido N1 5 phosphoribosylacetamidine cyclo ligase ADP forming, EC 6.3.3.1
   ATP + 5'-Phosphoribosylformylglycinamidine -> ADP + Phosphate + H+ + AIR  (cytosol_0)
   Genes: Tepidimicrobiaceae_MAG_06__testmultiplegenomes.RAST.CDS.618

27. IMP:NAD+ oxidoreductase, EC 1.1.1.205
   H2O + NAD + IMP <-> NADH + H+ + XMP  (cytosol_0)
   Genes: Tepidimicrobiaceae_MAG_06__testmultiplegenomes.RAST.CDS.636

28. Xanthosine-5'-phosphate:L-glutamine amido-ligase (AMP-forming), EC 6.3.5.2
   H2O + ATP + L-Glutamine + XMP -> PPi + AMP + L-Glutamate + 3 H+ + GMP  (cytosol_0)
   Genes: Tepidimicrobiaceae_MAG_06__testmultiplegenomes.RAST.CDS.635 or Tepidimicrobiaceae_MAG_06__testmultiplegenomes.RAST.CDS.635

29. Xanthosine 5'-phosphate phosphohydrolase, EC 3.1.3.5
   H2O + XMP -> Phosphate + Xanthosine  (cytosol_0)
   Genes: Tepidimicrobiaceae_MAG_06__testmultiplegenomes.RAST.CDS.1782

30. 5 phosphoribosylamine diphosphate phospho alpha D ribosyltransferase glutamate amidating, EC 2.4.2.14
   H2O + L-Glutamine + PRPP -> PPi + L-Glutamate + H+ + 5-Phosphoribosylamine  (cytosol_0)
   Genes: Tepidimicrobiaceae_MAG_06__testmultiplegenomes.RAST.CDS.617

31. 5-Phospho-D-ribosylamine:glycine ligase (ADP-forming), EC 6.3.4.13
   ATP + Glycine + 5-Phosphoribosylamine -> ADP + Phosphate + H+ + GAR  (cytosol_0)
   Genes: Tepidimicrobiaceae_MAG_06__testmultiplegenomes.RAST.CDS.1939 or Tepidimicrobiaceae_MAG_06__testmultiplegenomes.RAST.CDS.621

32. XTP pyrophosphohydrolase, EC 3.6.1.-, 3.6.1.19, 3.6.1.66
   H2O + XTP -> PPi + 2 H+ + XMP  (cytosol_0)
   Genes: Tepidimicrobiaceae_MAG_06__testmultiplegenomes.RAST.CDS.981

33. guanosine 3 5 bisdiphosphate 3 diphosphohydrolase, EC 3.1.7.2
   H2O + Guanosine 3',5'-bis(diphosphate) -> PPi + GDP  (cytosol_0)
   Genes: Tepidimicrobiaceae_MAG_06__testmultiplegenomes.RAST.CDS.1029

34. Inosine 5'-triphosphate pyrophosphohydrolase, EC 3.6.1.-, 3.6.1.19, 3.6.1.8
   H2O + ITP -> PPi + 2 H+ + IMP  (cytosol_0)
   Genes: Tepidimicrobiaceae_MAG_06__testmultiplegenomes.RAST.CDS.981

35. 2 Deoxyguanosine 5 triphosphate oxydized thioredoxin 2 oxidoreductase, EC 1.17.4.2
   GTP + trdrd -> H2O + dGTP + trdox  (cytosol_0)
   Genes: Tepidimicrobiaceae_MAG_06__testmultiplegenomes.RAST.CDS.1558

36. dGTP pyruvate 2 O phosphotransferase, EC 2.7.1.40
   Pyruvate + dGTP <-> Phosphoenolpyruvate + H+ + dGDP  (cytosol_0)
   Genes: Tepidimicrobiaceae_MAG_06__testmultiplegenomes.RAST.CDS.947

37. dATP pyruvate 2 O phosphotransferase, EC 2.7.1.40
   Pyruvate + dATP <-> Phosphoenolpyruvate + H+ + dADP  (cytosol_0)
   Genes: Tepidimicrobiaceae_MAG_06__testmultiplegenomes.RAST.CDS.947

38. ATP dAMP phosphotransferase, EC 2.7.4.11, 2.7.4.3
   ATP + H+ + dAMP <-> ADP + dADP  (cytosol_0)
   Genes: Tepidimicrobiaceae_MAG_06__testmultiplegenomes.RAST.CDS.1840

39. ATP:(d)GMP phosphotransferase, EC 2.7.4.12, 2.7.4.8
   ATP + H+ + dGMP <-> ADP + dGDP  (cytosol_0)
   Genes: Tepidimicrobiaceae_MAG_06__testmultiplegenomes.RAST.CDS.94

40. 2 Deoxyguanosine 5 triphosphate diphosphohydrolase, EC 3.6.1.-, 3.6.1.19
   H2O + dGTP -> PPi + 2 H+ + dGMP  (cytosol_0)
   Genes: Tepidimicrobiaceae_MAG_06__testmultiplegenomes.RAST.CDS.1672

41. 2'-Deoxyguanosine 5'-monophosphate phosphohydrolase, EC 3.1.3.5
   H2O + dGMP -> Phosphate + Deoxyguanosine  (cytosol_0)
   Genes: Tepidimicrobiaceae_MAG_06__testmultiplegenomes.RAST.CDS.1782

42. rxn04457
   5-Hydroxy-2-oxo-4-ureido-2,5-dihydro-1H-imidazole-5-carboxylate -> CO2 + (R)-Allantoin  (cytosol_0)
   Genes: unknown gene

43. Adenosine 5'-monophosphate phosphohydrolase, EC 3.1.3.5
   H2O + AMP -> Phosphate + Adenosine  (cytosol_0)
   Genes: Tepidimicrobiaceae_MAG_06__testmultiplegenomes.RAST.CDS.1782

44. P1 P4 bis5 adenosyl tetraphosphate adenylohydrolase, EC 3.6.1.17, 3.6.1.61
   H2O + AppppA <-> ATP + AMP + H+  (cytosol_0)
   Genes: Tepidimicrobiaceae_MAG_06__testmultiplegenomes.RAST.CDS.939

45. 5-carboxyamino-1-(5-phospho-D-ribosyl)imidazole carboxymutase, EC 5.4.99.18
   5-phosphoribosyl-5-carboxyaminoimidazole <-> 5'-Phosphoribosyl-4-carboxy-5-aminoimidazole  (cytosol_0)
   Genes: Tepidimicrobiaceae_MAG_06__testmultiplegenomes.RAST.CDS.616

46. 1 5 Phosphoribosyl 5 amino 4 carboxyimidazole L aspartate ligase ADP forming, EC 6.3.2.6
   ATP + L-Aspartate + 5'-Phosphoribosyl-4-carboxy-5-aminoimidazole -> ADP + Phosphate + H+ + SAICAR  (cytosol_0)
   Genes: Tepidimicrobiaceae_MAG_06__testmultiplegenomes.RAST.CDS.614

47. ADPribose ribophosphohydrolase, EC 3.6.1.-, 3.6.1.13, 3.6.1.21
   H2O + ADPribose -> AMP + 2 H+ + ribose-5-phosphate  (cytosol_0)
   Genes: Tepidimicrobiaceae_MAG_06__testmultiplegenomes.RAST.CDS.1447

48. GTP pyruvate 2 O phosphotransferase, EC 2.7.1.40
   Pyruvate + GTP -> GDP + Phosphoenolpyruvate + H+  (cytosol_0)
   Genes: Tepidimicrobiaceae_MAG_06__testmultiplegenomes.RAST.CDS.947

49. ATP GTP 3 diphosphotransferase, EC 2.7.6.5
   ATP + GTP -> AMP + 2 H+ + Guanosine 5'-triphosphate,3'-diphosphate  (cytosol_0)
   Genes: Tepidimicrobiaceae_MAG_06__testmultiplegenomes.RAST.CDS.1029

50. ATP diphosphate lyase cyclizing 3 5 cyclic AMP forming, EC 4.6.1.1
   ATP -> PPi + H+ + cAMP  (cytosol_0)
   Genes: Tepidimicrobiaceae_MAG_06__testmultiplegenomes.RAST.CDS.1211

51. GTP phosphohydrolase (vesicle-releasing), EC 3.6.1.15, 3.6.1.5, 3.6.5.1
   H2O + GTP -> Phosphate + GDP + H+  (cytosol_0)
   Genes: Tepidimicrobiaceae_MAG_06__testmultiplegenomes.RAST.CDS.996

52. 2'-Deoxyadenosine 5'-monophosphate phosphohydrolase, EC 3.1.3.5
   H2O + dAMP -> Phosphate + Deoxyadenosine  (cytosol_0)
   Genes: Tepidimicrobiaceae_MAG_06__testmultiplegenomes.RAST.CDS.1782

53. GTP diphosphohydrolase diphosphate forming, EC 3.6.1.19, 3.6.1.8
   H2O + GTP -> PPi + 2 H+ + GMP  (cytosol_0)
   Genes: Tepidimicrobiaceae_MAG_06__testmultiplegenomes.RAST.CDS.1672

54. 2 Deoxyguanosine 5 diphosphate oxidized thioredoxin 2 oxidoreductase, EC 1.17.4.1
   GDP + trdrd -> H2O + dGDP + trdox  (cytosol_0)
   Genes: Tepidimicrobiaceae_MAG_06__testmultiplegenomes.RAST.CDS.1161 or Tepidimicrobiaceae_MAG_06__testmultiplegenomes.RAST.CDS.1305

55. ATP diphosphohydrolase diphosphate forming, EC 3.6.1.8
   H2O + ATP -> PPi + AMP + 2 H+  (cytosol_0)
   Genes: Tepidimicrobiaceae_MAG_06__testmultiplegenomes.RAST.CDS.1672

56. 2'-Deoxyinosine-5'-triphosphate pyrophosphohydrolase, EC 3.6.1.-, 3.6.1.19
   H2O + dITP -> PPi + 2 H+ + dIMP  (cytosol_0)
   Genes: Tepidimicrobiaceae_MAG_06__testmultiplegenomes.RAST.CDS.981

57. 2 Deoxyadenosine 5 triphosphate oxydized thioredoxin 2 oxidoreductase, EC 1.17.4.2
   ATP + trdrd -> H2O + dATP + trdox  (cytosol_0)
   Genes: Tepidimicrobiaceae_MAG_06__testmultiplegenomes.RAST.CDS.1558

58. (S)(+)-Allantoin amidohydrolase, EC 3.5.2.5
   H2O + (S)-(+)-allantoin -> H+ + Allantoate  (cytosol_0)
   Genes: Tepidimicrobiaceae_MAG_06__testmultiplegenomes.RAST.CDS.84 or Tepidimicrobiaceae_MAG_06__testmultiplegenomes.RAST.CDS.262

59. ATP GDP phosphotransferase, EC 2.7.4.6
   ATP + GDP -> GTP + ADP  (cytosol_0)
   Genes: unknown gene

Genes: Tepidimicrobiaceae_MAG_06__testmultiplegenomes.RAST.CDS.1840, Tepidimicrobiaceae_MAG_06__testmultiplegenomes.RAST.CDS.1661, Tepidimicrobiaceae_MAG_06__testmultiplegenomes.RAST.CDS.672, Tepidimicrobiaceae_MAG_06__testmultiplegenomes.RAST.CDS.1905, Tepidimicrobiaceae_MAG_06__testmultiplegenomes.RAST.CDS.1327, Tepidimicrobiaceae_MAG_06__testmultiplegenomes.RAST.CDS.383, Tepidimicrobiaceae_MAG_06__testmultiplegenomes.RAST.CDS.1872, Tepidimicrobiaceae_MAG_06__testmultiplegenomes.RAST.CDS.3, Tepidimicrobiaceae_MAG_06__testmultiplegenomes.RAST.CDS.83, Tepidimicrobiaceae_MAG_06__testmultiplegenomes.RAST.CDS.545, Tepidimicrobiaceae_MAG_06__testmultiplegenomes.RAST.CDS.82, Tepidimicrobiaceae_MAG_06__testmultiplegenomes.RAST.CDS.2, Tepidimicrobiaceae_MAG_06__testmultiplegenomes.RAST.CDS.981, Tepidimicrobiaceae_MAG_06__testmultiplegenomes.RAST.CDS.1029, Tepidimicrobiaceae_MAG_06__testmultiplegenomes.RAST.CDS.272, Tepidimicrobiaceae_MAG_06__testmultiplegenomes.RAST.CDS.1634, Tepidimicrobiaceae_MAG_06__testmultiplegenomes.RAST.CDS.542, Tepidimicrobiaceae_MAG_06__testmultiplegenomes.RAST.CDS.1782, Tepidimicrobiaceae_MAG_06__testmultiplegenomes.RAST.CDS.947, Tepidimicrobiaceae_MAG_06__testmultiplegenomes.RAST.CDS.635, Tepidimicrobiaceae_MAG_06__testmultiplegenomes.RAST.CDS.1558, Tepidimicrobiaceae_MAG_06__testmultiplegenomes.RAST.CDS.377, Tepidimicrobiaceae_MAG_06__testmultiplegenomes.RAST.CDS.617, Tepidimicrobiaceae_MAG_06__testmultiplegenomes.RAST.CDS.94, Tepidimicrobiaceae_MAG_06__testmultiplegenomes.RAST.CDS.939, Tepidimicrobiaceae_MAG_06__testmultiplegenomes.RAST.CDS.614, Tepidimicrobiaceae_MAG_06__testmultiplegenomes.RAST.CDS.620, Tepidimicrobiaceae_MAG_06__testmultiplegenomes.RAST.CDS.616, Tepidimicrobiaceae_MAG_06__testmultiplegenomes.RAST.CDS.1447, Tepidimicrobiaceae_MAG_06__testmultiplegenomes.RAST.CDS.1939, Tepidimicrobiaceae_MAG_06__testmultiplegenomes.RAST.CDS.621, Tepidimicrobiaceae_MAG_06__testmultiplegenomes.RAST.CDS.1211, Tepidimicrobiaceae_MAG_06__testmultiplegenomes.RAST.CDS.618, Tepidimicrobiaceae_MAG_06__testmultiplegenomes.RAST.CDS.636, Tepidimicrobiaceae_MAG_06__testmultiplegenomes.RAST.CDS.996, Tepidimicrobiaceae_MAG_06__testmultiplegenomes.RAST.CDS.1672, Tepidimicrobiaceae_MAG_06__testmultiplegenomes.RAST.CDS.615, Tepidimicrobiaceae_MAG_06__testmultiplegenomes.RAST.CDS.1161, Tepidimicrobiaceae_MAG_06__testmultiplegenomes.RAST.CDS.1305, Tepidimicrobiaceae_MAG_06__testmultiplegenomes.RAST.CDS.336, Tepidimicrobiaceae_MAG_06__testmultiplegenomes.RAST.CDS.619, Tepidimicrobiaceae_MAG_06__testmultiplegenomes.RAST.CDS.84, Tepidimicrobiaceae_MAG_06__testmultiplegenomes.RAST.CDS.262

Subsystem: Purine metabolism